# Metabolic pathways - Dehalogenimonas lykanthroporepellens (part 3 of 4)
KEGG pathway dly01100
Organism: Dehalogenimonas lykanthroporepellens (Prokaryotes > Bacteria > Chloroflexota > Dehalogenimonas)
The steps and any description are KEGG's general ones. This genome's genes are matched to them by orthology.

## Isoleucine biosynthesis, pyruvate => 2-oxobutanoate (module M00535, partly present)
Step 4: D-erythro-3-Methylmalate <=> 2-Oxobutanoate. 2-Oxobutanoate + CO2 + NADH + H+ <=> D-erythro-3-Methylmalate + NAD+ (R00994, EC 1.1.1.85). Catalysed by 3-isopropylmalate dehydrogenase: Dehly_0673.

## UDP-GlcNAc biosynthesis, prokaryotes, Fru-6P => UDP-GlcNAc (module M00909, partly present)
Step 1: D-Fructose 6-phosphate <=> D-Glucosamine 6-phosphate. L-Glutamine + D-Fructose 6-phosphate <=> L-Glutamate + D-Glucosamine 6-phosphate (R00768, EC 2.6.1.16). Catalysed by glutamine---fructose-6-phosphate transaminase (isomerizing): Dehly_0585.
Step 2: D-Glucosamine 6-phosphate <=> alpha-D-Glucosamine 1-phosphate. Reaction R02060. No gene is listed for this step.
Step 3: alpha-D-Glucosamine 1-phosphate <=> N-Acetyl-alpha-D-glucosamine 1-phosphate. Acetyl-CoA + alpha-D-Glucosamine 1-phosphate <=> CoA + N-Acetyl-alpha-D-glucosamine 1-phosphate (R05332, EC 2.3.1.157). Catalysed by UDP-N-acetylglucosamine diphosphorylase / glucose-1-phosphate thymidylyltransferase / UDP-N-acetylgalactosamine diphosphorylase / glucosamine-1-phosphate N-acetyltransferase / galactosamine-1-phosphate N-acetyltransferase: Dehly_0583.
Step 4: N-Acetyl-alpha-D-glucosamine 1-phosphate <=> UDP-N-acetyl-alpha-D-glucosamine. UTP + N-Acetyl-alpha-D-glucosamine 1-phosphate <=> Diphosphate + UDP-N-acetyl-alpha-D-glucosamine (R00416, EC 2.7.7.23). Catalysed by UDP-N-acetylglucosamine diphosphorylase / glucose-1-phosphate thymidylyltransferase / UDP-N-acetylgalactosamine diphosphorylase / glucosamine-1-phosphate N-acetyltransferase / galactosamine-1-phosphate N-acetyltransferase: Dehly_0583.

## Thiamine biosynthesis, archaea, AIR (+ NAD+) => TMP/TPP (module M00896, partly present)
Step 1: Glycine + NAD+ <=> ADP-5-ethyl-4-methylthiazole-2-carboxylate. Reaction R12026. No gene is listed for this step.
Step 2: ADP-5-ethyl-4-methylthiazole-2-carboxylate <=> 2-(2-Carboxy-4-methylthiazol-5-yl)ethyl phosphate. Reaction R10711. No gene is listed for this step.
Step 3: New starting compound: Aminoimidazole ribotide <=> 4-Amino-2-methyl-5-(phosphooxymethyl)pyrimidine. Aminoimidazole ribotide + S-Adenosyl-L-methionine <=> 4-Amino-2-methyl-5-(phosphooxymethyl)pyrimidine + 5'-Deoxyadenosine + L-Methionine + Formate + CO (R03472, EC 4.1.99.17). Catalysed by phosphomethylpyrimidine synthase: Dehly_0872.
Step 4: 4-Amino-2-methyl-5-(phosphooxymethyl)pyrimidine <=> 4-Amino-5-hydroxymethyl-2-methylpyrimidine diphosphate. Reaction R04509. No gene is listed for this step.
Step 5: 4-Amino-5-hydroxymethyl-2-methylpyrimidine diphosphate + 2-(2-Carboxy-4-methylthiazol-5-yl)ethyl phosphate <=> Thiamin monophosphate. 4-Amino-5-hydroxymethyl-2-methylpyrimidine diphosphate + 2-(2-Carboxy-4-methylthiazol-5-yl)ethyl phosphate <=> Thiamin monophosphate + Diphosphate + CO2 (R10712, EC 2.5.1.3). Catalysed by thiamine-phosphate pyrophosphorylase: Dehly_0248, Dehly_0766.
Step 6: Thiamin monophosphate <=> Thiamin diphosphate. ATP + Thiamin monophosphate <=> ADP + Thiamin diphosphate (R00617, EC 2.7.4.16). Catalysed by thiamine-monophosphate kinase: Dehly_1128.

## UDP-GalNAc biosynthesis, Fru-6P => UDP-GalNAc (module M01002, partly present)
Step 1: D-Fructose 6-phosphate <=> D-Glucosamine 6-phosphate. Reaction R00768 (Dehly_0585), as in step 1 of module M00909.
Step 2: D-Glucosamine 6-phosphate <=> D-Galactosamine 6-phosphate. Reaction R12220. No gene is listed for this step.
Step 3: D-Galactosamine 6-phosphate <=> alpha-D-Galactosamine 1-phosphate. Reaction R12221. No gene is listed for this step.
Step 4: alpha-D-Galactosamine 1-phosphate <=> N-Acetyl-alpha-D-galactosamine 1-phosphate. Acetyl-CoA + alpha-D-Galactosamine 1-phosphate <=> CoA + N-Acetyl-alpha-D-galactosamine 1-phosphate (R12242, EC 2.3.1.276). Catalysed by UDP-N-acetylglucosamine diphosphorylase / glucose-1-phosphate thymidylyltransferase / UDP-N-acetylgalactosamine diphosphorylase / glucosamine-1-phosphate N-acetyltransferase / galactosamine-1-phosphate N-acetyltransferase: Dehly_0583.
Step 5: N-Acetyl-alpha-D-galactosamine 1-phosphate <=> UDP-N-acetyl-D-galactosamine. UTP + N-Acetyl-alpha-D-galactosamine 1-phosphate <=> Diphosphate + UDP-N-acetyl-D-galactosamine (R10183, EC 2.7.7.83). Catalysed by UDP-N-acetylglucosamine diphosphorylase / glucose-1-phosphate thymidylyltransferase / UDP-N-acetylgalactosamine diphosphorylase / glucosamine-1-phosphate N-acetyltransferase / galactosamine-1-phosphate N-acetyltransferase: Dehly_0583.

## Methionine degradation (module M00035, partly present)
Step 1: L-Methionine <=> S-Adenosyl-L-methionine. Orthophosphate + Diphosphate + S-Adenosyl-L-methionine <=> ATP + L-Methionine + H2O (R00177, EC 2.5.1.6). Catalysed by S-adenosylmethionine synthetase: Dehly_1062.
Step 2: S-Adenosyl-L-methionine <=> S-Adenosyl-L-homocysteine. Reaction R04858. No gene is listed for this step.
Step 3: S-Adenosyl-L-homocysteine <=> L-Homocysteine. S-Adenosyl-L-homocysteine + H2O <=> Adenosine + L-Homocysteine (R00192, EC 3.13.2.1). Catalysed by adenosylhomocysteinase: Dehly_1061.
Step 4: L-Serine + L-Homocysteine <=> L-Cystathionine. Reaction R01290. No gene is listed for this step.

## Citrate cycle, first carbon oxidation, oxaloacetate => 2-oxoglutarate (module M00010, partly present)
Step 1: Oxaloacetate + Acetyl-CoA <=> Citrate. Citrate + CoA <=> Acetyl-CoA + H2O + Oxaloacetate (R00351, EC 2.3.3.3). Catalysed by citrate (Re)-synthase: Dehly_1331.
Step 2: Citrate <=> Isocitrate. Reaction R01325 then R01900 or R01324. No gene is listed for this step.
Step 3: Isocitrate <=> 2-Oxoglutarate. Isocitrate + NAD+ <=> 2-Oxoglutarate + CO2 + NADH + H+ (R00709, EC 1.1.1.41). Catalysed by isocitrate dehydrogenase (NAD+): Dehly_0358.

## GDP-Man biosynthesis, Fru-6P => GDP-Man (module M01000, partly present)
Step 1: D-Fructose 6-phosphate <=> D-Mannose 6-phosphate. D-Mannose 6-phosphate <=> D-Fructose 6-phosphate (R00772, EC 5.3.1.8). Catalysed by glucose/mannose-6-phosphate isomerase: Dehly_1064.
Step 2: D-Mannose 6-phosphate <=> D-Mannose 1-phosphate. Reaction R01818. No gene is listed for this step.
Step 3: D-Mannose 1-phosphate <=> GDP-mannose. GTP + D-Mannose 1-phosphate <=> Diphosphate + GDP-mannose (R00885, EC 2.7.7.13). Catalysed by mannose-1-phosphate guanylyltransferase: Dehly_1003.

## Further reactions
- Acetyl-[acyl-carrier protein] + Malonyl-[acyl-carrier protein] <=> Acetoacetyl-[acp]. Acetyl-[acyl-carrier protein] + Malonyl-[acyl-carrier protein] <=> Acetoacetyl-[acp] + CO2 + Acyl-carrier protein (R04355, EC 2.3.1.179). Catalysed by 3-oxoacyl-[acyl-carrier-protein] synthase II: Dehly_0979.
- Acetoacetyl-[acp] <=> (3R)-3-Hydroxybutanoyl-[acyl-carrier protein]. (3R)-3-Hydroxybutanoyl-[acyl-carrier protein] + NADP+ <=> Acetoacetyl-[acp] + NADPH + H+ (R04533, EC 1.1.1.100). Catalysed by 3-oxoacyl-[acyl-carrier protein] reductase: Dehly_0303.
- Butyryl-[acp] + Malonyl-[acyl-carrier protein] <=> 3-Oxohexanoyl-[acp]. Butyryl-[acp] + Malonyl-[acyl-carrier protein] <=> 3-Oxohexanoyl-[acp] + CO2 + Acyl-carrier protein (R04952, EC 2.3.1.179). Catalysed by 3-oxoacyl-[acyl-carrier-protein] synthase II: Dehly_0979.
- 3-Oxohexanoyl-[acp] <=> (3R)-3-Hydroxyhexanoyl-[acyl-carrier protein]. (3R)-3-Hydroxyhexanoyl-[acyl-carrier protein] + NADP+ <=> 3-Oxohexanoyl-[acp] + NADPH + H+ (R04953, EC 1.1.1.100). Catalysed by 3-oxoacyl-[acyl-carrier protein] reductase: Dehly_0303.
- Hexanoyl-[acp] + Malonyl-[acyl-carrier protein] <=> 3-Oxooctanoyl-[acp]. Hexanoyl-[acp] + Malonyl-[acyl-carrier protein] <=> 3-Oxooctanoyl-[acp] + CO2 + Acyl-carrier protein (R04957, EC 2.3.1.179). Catalysed by 3-oxoacyl-[acyl-carrier-protein] synthase II: Dehly_0979.
- 3-Oxooctanoyl-[acp] <=> (3R)-3-Hydroxyoctanoyl-[acyl-carrier protein]. (3R)-3-Hydroxyoctanoyl-[acyl-carrier protein] + NADP+ <=> 3-Oxooctanoyl-[acp] + NADPH + H+ (R04536, EC 1.1.1.100). Catalysed by 3-oxoacyl-[acyl-carrier protein] reductase: Dehly_0303.
- Octanoyl-[acp] + Malonyl-[acyl-carrier protein] <=> 3-Oxodecanoyl-[acp]. Octanoyl-[acp] + Malonyl-[acyl-carrier protein] <=> 3-Oxodecanoyl-[acp] + CO2 + Acyl-carrier protein (R04960, EC 2.3.1.179). Catalysed by 3-oxoacyl-[acyl-carrier-protein] synthase II: Dehly_0979.
- 3-Oxodecanoyl-[acp] <=> (3R)-3-Hydroxydecanoyl-[acyl-carrier protein]. (3R)-3-Hydroxydecanoyl-[acyl-carrier protein] + NADP+ <=> 3-Oxodecanoyl-[acp] + NADPH (R04534, EC 1.1.1.100). Catalysed by 3-oxoacyl-[acyl-carrier protein] reductase: Dehly_0303.
- Decanoyl-[acp] + Malonyl-[acyl-carrier protein] <=> 3-Oxododecanoyl-[acp]. Decanoyl-[acp] + Malonyl-[acyl-carrier protein] <=> 3-Oxododecanoyl-[acp] + CO2 + Acyl-carrier protein (R04963, EC 2.3.1.179). Catalysed by 3-oxoacyl-[acyl-carrier-protein] synthase II: Dehly_0979.
- 3-Oxododecanoyl-[acp] <=> (3R)-3-Hydroxydodecanoyl-[acyl-carrier protein]. (3R)-3-Hydroxydodecanoyl-[acyl-carrier protein] + NADP+ <=> 3-Oxododecanoyl-[acp] + NADPH + H+ (R04964, EC 1.1.1.100). Catalysed by 3-oxoacyl-[acyl-carrier protein] reductase: Dehly_0303.
- Dodecanoyl-[acyl-carrier protein] + Malonyl-[acyl-carrier protein] <=> 3-Oxotetradecanoyl-[acp]. Dodecanoyl-[acyl-carrier protein] + Malonyl-[acyl-carrier protein] <=> 3-Oxotetradecanoyl-[acp] + CO2 + Acyl-carrier protein (R04726, EC 2.3.1.179). Catalysed by 3-oxoacyl-[acyl-carrier-protein] synthase II: Dehly_0979.
- 3-Oxotetradecanoyl-[acp] <=> (3R)-3-Hydroxytetradecanoyl-[acyl-carrier protein]. (3R)-3-Hydroxytetradecanoyl-[acyl-carrier protein] + NADP+ <=> 3-Oxotetradecanoyl-[acp] + NADPH + H+ (R04566, EC 1.1.1.100). Catalysed by 3-oxoacyl-[acyl-carrier protein] reductase: Dehly_0303.
- Tetradecanoyl-[acp] + Malonyl-[acyl-carrier protein] <=> 3-Oxohexadecanoyl-[acp]. Tetradecanoyl-[acp] + Malonyl-[acyl-carrier protein] <=> 3-Oxohexadecanoyl-[acp] + CO2 + Acyl-carrier protein (R04968, EC 2.3.1.179). Catalysed by 3-oxoacyl-[acyl-carrier-protein] synthase II: Dehly_0979.
- 3-Oxohexadecanoyl-[acp] <=> (3R)-3-Hydroxypalmitoyl-[acyl-carrier protein]. (3R)-3-Hydroxypalmitoyl-[acyl-carrier protein] + NADP+ <=> 3-Oxohexadecanoyl-[acp] + NADPH + H+ (R04543, EC 1.1.1.100). Catalysed by 3-oxoacyl-[acyl-carrier protein] reductase: Dehly_0303.
- Malonyl-CoA + Acyl-carrier protein <=> Malonyl-[acyl-carrier protein]. Malonyl-CoA + Acyl-carrier protein <=> CoA + Malonyl-[acyl-carrier protein] (R01626, EC 2.3.1.39). Catalysed by [acyl-carrier-protein] S-malonyltransferase: Dehly_0302.
- Pyruvate <=> Phosphoenolpyruvate. ATP + Pyruvate + H2O <=> AMP + Phosphoenolpyruvate + Orthophosphate (R00199, EC 2.7.9.2). Catalysed by pyruvate, water dikinase: Dehly_0790.
- 2-Oxoglutarate <=> L-Glutamate. L-Glutamate + NADP+ + H2O <=> 2-Oxoglutarate + Ammonia + NADPH + H+ (R00248, EC 1.4.1.13). Catalysed by glutamate synthase (NADPH) small chain: Dehly_1208.
- D-Fructose 1,6-bisphosphate <=> D-Fructose 6-phosphate. D-Fructose 1,6-bisphosphate + H2O <=> D-Fructose 6-phosphate + Orthophosphate (R00762, EC 3.1.3.11). Catalysed by fructose 1,6-bisphosphate aldolase/phosphatase: Dehly_1005.
- 5'-Methylthioadenosine <=> S-Methyl-5-thio-D-ribose 1-phosphate. 5'-Methylthioadenosine + Orthophosphate <=> Adenine + S-Methyl-5-thio-D-ribose 1-phosphate (R01402, EC 2.4.2.28). Catalysed by 5'-methylthioadenosine phosphorylase: Dehly_1057.
- S-Methyl-5-thio-D-ribose 1-phosphate <=> S-Methyl-5-thio-D-ribulose 1-phosphate (R04420, EC 5.3.1.23). Catalysed by methylthioribose-1-phosphate isomerase: Dehly_1056.
- Cobalt-precorrin 7 <=> Cobalt-precorrin 8. Cobalt-precorrin 7 + S-Adenosyl-L-methionine <=> Cobalt-precorrin 8 + S-Adenosyl-L-homocysteine (R07775, EC 2.1.1.289). Catalysed by cobalt-precorrin-7 (C5)-methyltransferase: Dehly_0579.
- Cobyrinate <=> Cob(II)yrinate a,c diamide. Cobyrinate + 2 L-Glutamine + 2 ATP + 2 H2O <=> Cob(II)yrinate a,c diamide + 2 L-Glutamate + 2 ADP + 2 Orthophosphate (R05815, EC 6.3.5.11). Catalysed by cobyrinic acid a,c-diamide synthase: Dehly_0610.
- Dolichyl phosphate D-mannose + [Protein]-L-serine <=> (Man)1 (Ser/Thr)1. Dolichyl phosphate D-mannose + [Protein]-L-serine <=> Dolichyl phosphate + G13027 (R07620, EC 2.4.1.109). Catalysed by dolichyl-phosphate-mannose-protein mannosyltransferase: Dehly_1537.
- Hydrogenobyrinate <=> Hydrogenobyrinate a,c diamide. Hydrogenobyrinate + 2 L-Glutamine + 2 ATP + 2 H2O <=> Hydrogenobyrinate a,c diamide + 2 Orthophosphate + 2 L-Glutamate + 2 ADP (R05224, EC 6.3.5.9). Catalysed by cobyrinic acid a,c-diamide synthase: Dehly_0610.
- D-Glycerate <=> 2-Phospho-D-glycerate. D-Glycerate + ATP <=> 2-Phospho-D-glycerate + ADP (R08572, EC 2.7.1.165). Catalysed by glycerate 2-kinase: Dehly_0560.
- L-Glutamate <=> L-Glutamyl-tRNA(Glu). tRNA(Glu) + L-Glutamate + ATP <=> L-Glutamyl-tRNA(Glu) + Diphosphate + AMP (R05578, EC 6.1.1.17). Catalysed by glutamyl-tRNA synthetase: Dehly_0104.
- Malonyl-[acp] methyl ester <=> 3-Ketoglutaryl-[acp] methyl ester. Malonyl-[acp] methyl ester + Malonyl-[acyl-carrier protein] <=> 3-Ketoglutaryl-[acp] methyl ester + CO2 + Acyl-carrier protein (R10115, EC 2.3.1.179). Catalysed by 3-oxoacyl-[acyl-carrier-protein] synthase II: Dehly_0979.
- 3-Ketoglutaryl-[acp] methyl ester <=> 3-Hydroxyglutaryl-[acp] methyl ester. 3-Ketoglutaryl-[acp] methyl ester + NADPH + H+ <=> 3-Hydroxyglutaryl-[acp] methyl ester + NADP+ (R10116, EC 1.1.1.100). Catalysed by 3-oxoacyl-[acyl-carrier protein] reductase: Dehly_0303.
- Glutaryl-[acp] methyl ester <=> 3-Ketopimeloyl-[acp] methyl ester. Glutaryl-[acp] methyl ester + Malonyl-[acyl-carrier protein] <=> 3-Ketopimeloyl-[acp] methyl ester + CO2 + Acyl-carrier protein (R10119, EC 2.3.1.179). Catalysed by 3-oxoacyl-[acyl-carrier-protein] synthase II: Dehly_0979.
- 3-Ketopimeloyl-[acp] methyl ester <=> 3-Hydroxypimeloyl-[acp] methyl ester. 3-Ketopimeloyl-[acp] methyl ester + NADPH + H+ <=> 3-Hydroxypimeloyl-[acp] methyl ester + NADP+ (R10120, EC 1.1.1.100). Catalysed by 3-oxoacyl-[acyl-carrier protein] reductase: Dehly_0303.
- D-Ribulose 1-phosphate <=> Glycerone phosphate. D-Ribulose 1-phosphate <=> Glycerone phosphate + Glycolaldehyde (R12696, EC 4.1.2.17). Catalysed by L-fuculose-phosphate aldolase: Dehly_1376.
- 1,4-Dihydroxy-2-naphthoate + all-trans-Polyprenyl diphosphate <=> Demethylmenaquinol. all-trans-Polyprenyl diphosphate + 1,4-Dihydroxy-2-naphthoate <=> Demethylmenaquinol + Diphosphate + CO2 (R10757, EC 2.5.1.74). Catalysed by 1,4-dihydroxy-2-naphthoate polyprenyltransferase: Dehly_0116.
- Demethylmenaquinol <=> Menaquinol. Demethylmenaquinol + S-Adenosyl-L-methionine <=> Menaquinol + S-Adenosyl-L-homocysteine (R09736, EC 2.1.1.163). Catalysed by demethylmenaquinone methyltransferase / 2-methoxy-6-polyprenyl-1,4-benzoquinol methylase: Dehly_0113, Dehly_0114.
- 2-Methoxy-6-all-trans-polyprenyl-1,4-benzoquinol <=> 5-Methoxy-2-methyl-3-(all-trans-polyprenyl)benzene-1,4-diol. S-Adenosyl-L-methionine + 2-Methoxy-6-all-trans-polyprenyl-1,4-benzoquinol <=> S-Adenosyl-L-homocysteine + 5-Methoxy-2-methyl-3-(all-trans-polyprenyl)benzene-1,4-diol (R09737, EC 2.1.1.201). Catalysed by demethylmenaquinone methyltransferase / 2-methoxy-6-polyprenyl-1,4-benzoquinol methylase: Dehly_0113, Dehly_0114.
- N-Succinyl-2-L-amino-6-oxoheptanedioate <=> N-Succinyl-LL-2,6-diaminoheptanedioate. N-Succinyl-LL-2,6-diaminoheptanedioate + 2-Oxoglutarate <=> N-Succinyl-2-L-amino-6-oxoheptanedioate + L-Glutamate (R04475, EC 2.6.1.17). Catalysed by acetylornithine/N-succinyldiaminopimelate aminotransferase: Dehly_0924.
- L-Formylkynurenine <=> L-Kynurenine. L-Formylkynurenine + H2O <=> Formate + L-Kynurenine (R01959, EC 3.5.1.9). Catalysed by arylformamidase: Dehly_0859.
- L-Leucine <=> 4-Methyl-2-oxopentanoate. L-Leucine + 2-Oxoglutarate <=> 4-Methyl-2-oxopentanoate + L-Glutamate (R01090, EC 2.6.1.42). Catalysed by branched-chain amino acid aminotransferase: Dehly_1382.
- Coenzyme M 7-mercaptoheptanoylthreonine-phosphate heterodisulfide <=> Coenzyme B + Coenzyme M. Coenzyme B + Coenzyme M + 2 Oxidized ferredoxin <=> Coenzyme M 7-mercaptoheptanoylthreonine-phosphate heterodisulfide + 2 Reduced ferredoxin + 2 H+ (R11931, EC 1.8.7.3). Catalysed by heterodisulfide reductase subunit A2: Dehly_0707, Dehly_0730; heterodisulfide reductase subunit B2: Dehly_0731; heterodisulfide reductase subunit C2: Dehly_0732.
- Coenzyme M 7-mercaptoheptanoylthreonine-phosphate heterodisulfide <=> Coenzyme B + Coenzyme M. Coenzyme B + Coenzyme M + 2 Coenzyme F420 + 2 Reduced ferredoxin + 2 H+ <=> Coenzyme M 7-mercaptoheptanoylthreonine-phosphate heterodisulfide + 2 Reduced coenzyme F420 + 2 Oxidized ferredoxin (R11928, EC 1.8.98.4). Catalysed by heterodisulfide reductase subunit A2: Dehly_0707, Dehly_0730; heterodisulfide reductase subunit B2: Dehly_0731; heterodisulfide reductase subunit C2: Dehly_0732.
- Coenzyme M 7-mercaptoheptanoylthreonine-phosphate heterodisulfide <=> Coenzyme B + Coenzyme M. Coenzyme B + Coenzyme M + 2 Reduced ferredoxin + 2 H+ <=> Coenzyme M 7-mercaptoheptanoylthreonine-phosphate heterodisulfide + 2 Oxidized ferredoxin + 2 Hydrogen (R11943, EC 1.8.98.5). Catalysed by heterodisulfide reductase subunit A2: Dehly_0707, Dehly_0730; heterodisulfide reductase subunit B2: Dehly_0731; heterodisulfide reductase subunit C2: Dehly_0732; F420-non-reducing hydrogenase large subunit: Dehly_0726; F420-non-reducing hydrogenase iron-sulfur subunit: Dehly_0729; F420-non-reducing hydrogenase small subunit: Dehly_0727.
- Coenzyme M 7-mercaptoheptanoylthreonine-phosphate heterodisulfide <=> Coenzyme B + Coenzyme M. Coenzyme B + Coenzyme M + 2 Reduced ferredoxin + 2 CO2 + 2 H+ <=> Coenzyme M 7-mercaptoheptanoylthreonine-phosphate heterodisulfide + 2 Oxidized ferredoxin + 2 Formate (R11944, EC 1.8.98.6). Catalysed by heterodisulfide reductase subunit A2: Dehly_0707, Dehly_0730; heterodisulfide reductase subunit B2: Dehly_0731; heterodisulfide reductase subunit C2: Dehly_0732; F420-non-reducing hydrogenase iron-sulfur subunit: Dehly_0729.
- Anthraniloyl-CoA <=> 2-Methylquinolin-4-ol. Anthraniloyl-CoA + 2 Malonyl-CoA <=> 2-Methylquinolin-4-ol + 3 CO2 + 3 CoA (R12049, EC 2.3.1.-). Catalysed by acyl carrier protein: Dehly_0305.
- Indoleglycerol phosphate <=> Indole. Indoleglycerol phosphate <=> Indole + D-Glyceraldehyde 3-phosphate (R02340, EC 4.2.1.20). Catalysed by tryptophan synthase alpha chain: Dehly_0500; tryptophan synthase beta chain: Dehly_0499; tryptophan synthase beta chain: Dehly_0648.
- 7,8-Dihydroneopterin 3'-triphosphate <=> 6-Carboxy-5,6,7,8-tetrahydropterin. 7,8-Dihydroneopterin 3'-triphosphate + H2O <=> 6-Carboxy-5,6,7,8-tetrahydropterin + Acetaldehyde + Triphosphate (R09959, EC 4.1.2.50). Catalysed by 6-pyruvoyltetrahydropterin/6-carboxytetrahydropterin synthase: Dehly_1457.
- Acetate <=> Acetyl-CoA. ATP + Acetate + CoA <=> AMP + Diphosphate + Acetyl-CoA (R00235, EC 6.2.1.1). Catalysed by acetyl-CoA synthetase: Dehly_1002.
- Acetyl-CoA <=> 5-Methyl-5,6,7,8-tetrahydromethanopterin. Acetyl-CoA + 5,6,7,8-Tetrahydromethanopterin <=> CoA + 5-Methyl-5,6,7,8-tetrahydromethanopterin + CO (R09096). Catalysed by acetyl-CoA decarbonylase/synthase, CODH/ACS complex subunit delta: Dehly_0816; acetyl-CoA decarbonylase/synthase, CODH/ACS complex subunit gamma: Dehly_0818.
- IMP <=> Inosine. IMP + H2O <=> Inosine + Orthophosphate (R01126, EC 3.1.3.5). Catalysed by 5'/3'-nucleotidase: Dehly_0615.
- AMP <=> Adenosine. AMP + H2O <=> Adenosine + Orthophosphate (R00183, EC 3.1.3.5). Catalysed by 5'/3'-nucleotidase: Dehly_0615.
- Thiamin monophosphate <=> Thiamine. Thiamin monophosphate + H2O <=> Thiamine + Orthophosphate (R02135, EC 3.1.3.1). Catalysed by alkaline phosphatase: Dehly_1316.
- 7,8-Dihydroneopterin 3'-triphosphate <=> 6-Pyruvoyltetrahydropterin. 7,8-Dihydroneopterin 3'-triphosphate <=> 6-Pyruvoyltetrahydropterin + Triphosphate (R04286, EC 4.2.3.12). Catalysed by 6-pyruvoyltetrahydropterin/6-carboxytetrahydropterin synthase: Dehly_1457.
- Ammonia <=> L-Glutamine. ATP + L-Glutamate + Ammonia <=> ADP + Orthophosphate + L-Glutamine (R00253, EC 6.3.1.2). Catalysed by glutamine synthetase: Dehly_0559, Dehly_1485.
- (2R)-3-Sulfolactate <=> 3-Sulfopyruvate. (2R)-3-Sulfolactate + NAD+ <=> 3-Sulfopyruvate + NADH + H+ (R07136, EC 1.1.1.37). Catalysed by malate dehydrogenase: Dehly_0359.
- L-Tyrosine <=> 3-(4-Hydroxyphenyl)pyruvate. L-Tyrosine + 2-Oxoglutarate <=> 3-(4-Hydroxyphenyl)pyruvate + L-Glutamate (R00734, EC 2.6.1.9). Catalysed by histidinol-phosphate aminotransferase: Dehly_0655.
- O-Phospho-L-homoserine <=> L-Threonine. O-Phospho-L-homoserine + H2O <=> L-Threonine + Orthophosphate (R01466, EC 4.2.3.1). Catalysed by threonine synthase: Dehly_0962.
- D-Glucose 1-phosphate <=> dTDP-glucose. dTTP + D-Glucose 1-phosphate <=> Diphosphate + dTDP-glucose (R02328, EC 2.7.7.24). Catalysed by glucose-1-phosphate thymidylyltransferase: Dehly_0584; UDP-N-acetylglucosamine diphosphorylase / glucose-1-phosphate thymidylyltransferase / UDP-N-acetylgalactosamine diphosphorylase / glucosamine-1-phosphate N-acetyltransferase / galactosamine-1-phosphate N-acetyltransferase: Dehly_0583.
- 1-Acyl-sn-glycerol 3-phosphate <=> Phosphatidate. Phosphatidate + CoA <=> 1-Acyl-sn-glycerol 3-phosphate + Acyl-CoA (R02241, EC 2.3.1.51). Catalysed by 1-acyl-sn-glycerol-3-phosphate acyltransferase: Dehly_0238.
- (S)-1-Pyrroline-5-carboxylate <=> L-Proline. L-Proline + NAD+ <=> (S)-1-Pyrroline-5-carboxylate + NADH + H+ (R01248, EC 1.5.1.2). Catalysed by pyrroline-5-carboxylate reductase: Dehly_1144.
- GMP <=> Guanosine. GMP + H2O <=> Guanosine + Orthophosphate (R01227, EC 3.1.3.5). Catalysed by 5'/3'-nucleotidase: Dehly_0615.
- 4-Amino-5-hydroxymethyl-2-methylpyrimidine diphosphate + 4-Methyl-5-(2-phosphooxyethyl)thiazole <=> Thiamin monophosphate. 4-Amino-5-hydroxymethyl-2-methylpyrimidine diphosphate + 4-Methyl-5-(2-phosphooxyethyl)thiazole <=> Diphosphate + Thiamin monophosphate (R03223, EC 2.5.1.3). Catalysed by thiamine-phosphate pyrophosphorylase: Dehly_0248, Dehly_0766.
- 3-Phospho-D-glycerate <=> 3-Phosphonooxypyruvate. 3-Phospho-D-glycerate + NAD+ <=> 3-Phosphonooxypyruvate + NADH + H+ (R01513, EC 1.1.1.95). Catalysed by D-3-phosphoglycerate dehydrogenase / 2-oxoglutarate reductase: Dehly_0744.
- Chorismate <=> Prephenate (R01715, EC 5.4.99.5). Catalysed by chorismate mutase / prephenate dehydratase: Dehly_0218.
- Prephenate <=> Phenylpyruvate. Prephenate <=> Phenylpyruvate + H2O + CO2 (R01373, EC 4.2.1.51). Catalysed by prephenate dehydratase: Dehly_1488; chorismate mutase / prephenate dehydratase: Dehly_0218.
- Phenylpyruvate <=> L-Phenylalanine. L-Phenylalanine + 2-Oxoglutarate <=> Phenylpyruvate + L-Glutamate (R00694, EC 2.6.1.9). Catalysed by histidinol-phosphate aminotransferase: Dehly_0655.
- 1-Acylglycerol <=> Glycerol. 1-Acylglycerol + H2O <=> Glycerol + Fatty acid (R01351, EC 3.1.1.23). Catalysed by acylglycerol lipase: Dehly_0796.
- Phosphatidate <=> CDP-diacylglycerol. CTP + Phosphatidate <=> Diphosphate + CDP-diacylglycerol (R01799, EC 2.7.7.41). Catalysed by phosphatidate cytidylyltransferase: Dehly_0199.
- L-Arogenate <=> L-Phenylalanine. L-Arogenate <=> L-Phenylalanine + H2O + CO2 (R00691, EC 4.2.1.51). Catalysed by prephenate dehydratase: Dehly_1488; chorismate mutase / prephenate dehydratase: Dehly_0218.
- CO <=> Acetyl-CoA. Acetyl-CoA + Tetrahydrosarcinapterin <=> CoA + 5-Methyl-H4SPT + CO (R10219). Catalysed by acetyl-CoA decarbonylase/synthase, CODH/ACS complex subunit delta: Dehly_0816; acetyl-CoA decarbonylase/synthase, CODH/ACS complex subunit gamma: Dehly_0818.
- Starch <=> D-Glucose 1-phosphate. Starch + Orthophosphate <=> Amylose + D-Glucose 1-phosphate (R02111, EC 2.4.1.1). Catalysed by glycogen phosphorylase: Dehly_0596.
- Hexadecanoic acid <=> Palmitoyl-CoA. ATP + Hexadecanoic acid + CoA <=> AMP + Palmitoyl-CoA + Diphosphate (R01280, EC 6.2.1.3). Catalysed by long-chain-fatty-acid---CoA ligase: Dehly_0798.
- Ubiquinone + NADH + H+ => Ubiquinol + NAD+. Ubiquinone + NADH + H+ + 4 H+ <=> Ubiquinol + NAD+ + 4 H+ (R11945, EC 7.1.1.2). Catalysed by NADH-quinone oxidoreductase subunit A: Dehly_0831; NADH-quinone oxidoreductase subunit B: Dehly_0832; NADH-quinone oxidoreductase subunit C: Dehly_0833; NADH-quinone oxidoreductase subunit D: Dehly_0834; NADH-quinone oxidoreductase subunit E: Dehly_0229, Dehly_0625; NADH-quinone oxidoreductase subunit F: Dehly_0228; NADH-quinone oxidoreductase subunit H: Dehly_0835; NADH-quinone oxidoreductase subunit L: Dehly_0839; NADH-quinone oxidoreductase subunit M: Dehly_0840; NADH-quinone oxidoreductase subunit N: Dehly_0841; NAD(P)H-quinone oxidoreductase subunit 4L: Dehly_0838; NAD(P)H-quinone oxidoreductase subunit I: Dehly_0836.
- D-Ribose 5-phosphate <=> 5-Phospho-alpha-D-ribose 1-diphosphate. ATP + D-Ribose 5-phosphate <=> AMP + 5-Phospho-alpha-D-ribose 1-diphosphate (R01049, EC 2.7.6.1). Catalysed by ribose-phosphate pyrophosphokinase: Dehly_1132.
- D-Ribose 5-phosphate + D-Glyceraldehyde 3-phosphate + L-Glutamine <=> Pyridoxal phosphate. D-Ribose 5-phosphate + D-Glyceraldehyde 3-phosphate + L-Glutamine <=> Pyridoxal phosphate + L-Glutamate + 3 H2O + Orthophosphate (R10089, EC 4.3.3.6). Catalysed by pyridoxal 5'-phosphate synthase pdxS subunit: Dehly_0205; pyridoxal 5'-phosphate synthase pdxT subunit: Dehly_0745.
- Malonyl-[acyl-carrier protein] + Hexadecanoyl-[acp] <=> 3-Oxostearoyl-[acp]. Hexadecanoyl-[acp] + Malonyl-[acyl-carrier protein] <=> 3-Oxostearoyl-[acp] + Acyl-carrier protein + CO2 (R07762, EC 2.3.1.179). Catalysed by 3-oxoacyl-[acyl-carrier-protein] synthase II: Dehly_0979.
- 3-Oxostearoyl-[acp] <=> (3R)-3-Hydroxyoctadecanoyl-[acyl-carrier protein]. 3-Oxostearoyl-[acp] + NADPH + H+ <=> (3R)-3-Hydroxyoctadecanoyl-[acyl-carrier protein] + NADP+ (R07763, EC 1.1.1.100). Catalysed by 3-oxoacyl-[acyl-carrier protein] reductase: Dehly_0303.
- CoA <=> Acyl-carrier protein. CoA + Apo-[acyl-carrier protein] <=> Adenosine 3',5'-bisphosphate + Acyl-carrier protein (R01625, EC 2.7.8.7). Catalysed by holo-[acyl-carrier protein] synthase: Dehly_0226.
- Pantetheine 4'-phosphate <=> Dephospho-CoA. Dephospho-CoA + H2O <=> Pantetheine 4'-phosphate + AMP (R03036, EC 3.6.1.9). Catalysed by nucleoside triphosphate diphosphatase: Dehly_0046.
- L-Glutamate <=> L-Glutamine. L-Glutamine + H2O <=> L-Glutamate + Ammonia (R00256, EC 3.5.1.2, 6.3.5.5). Catalysed by carbamoyl-phosphate synthase large subunit: Dehly_0915; carbamoyl-phosphate synthase small subunit: Dehly_0914; phosphoribosylformylglycinamidine synthase subunit PurQ / glutaminase: Dehly_1201.
- 2-Oxoglutarate <=> L-Glutamate. 2 L-Glutamate + NADP+ <=> L-Glutamine + 2-Oxoglutarate + NADPH + H+ (R00114, EC 1.4.1.13). Catalysed by glutamate synthase (NADPH) small chain: Dehly_1208.
- Glycine <=> L-Threonine. L-Threonine <=> Glycine + Acetaldehyde (R00751, EC 4.1.2.48). Catalysed by threonine aldolase: Dehly_1315.
- Ammonia <=> Hydroxylamine. Ammonia + NAD+ + H2O <=> Hydroxylamine + NADH + H+ (R00143, EC 1.7.99.1). Catalysed by hydroxylamine reductase: Dehly_0055.
- Acetate <=> Acetyl adenylate. ATP + Acetate <=> Diphosphate + Acetyl adenylate (R00316, EC 6.2.1.1). Catalysed by acetyl-CoA synthetase: Dehly_1002.
- Acetyl adenylate <=> Acetyl-CoA. Acetyl adenylate + CoA <=> AMP + Acetyl-CoA (R00236, EC 6.2.1.1). Catalysed by acetyl-CoA synthetase: Dehly_1002.
